SRR9274651.asm1 (Gibbons-Lab/2021_microbiome_course_data): Fatty acid synthesis
Organism: an organism or community that the file does not name
4 reactions and 1 gene.
The model file names no subsystems; reactions are grouped by the subsystem or pathway that their identifiers have in BiGG, VMH, KEGG or MetaCyc, so a group may be only a fragment of its pathway.

- Dodecanoyl-ACP (n-C12:0ACP) + 2 H+ + Malonyl-[acyl-carrier protein] + NADPH => Acyl carrier protein + CO2 + H2O + NADP+ + Cis-tetradec-7-enoyl-[acyl-carrier protein] (n-C14:1) in the cytosol. Fatty acid biosynthesis (n-C14:1), encoded by k141_16_50. MetaNetX MNXR99417.
- Acetyl-CoA + 23 H+ + 8 Malonyl CoA + 16 NADPH => 8 CO2 + 9 CoA + 7 H2O + 16 NADP+ + Octadecanoate (n-C18:0) in the cytosol. B-ketoacyl synthetase (octadecanoate) (EC 2.3.1.41), encoded by k141_16_50. MetaNetX MNXR100911.
- Acetyl-CoA + 22 H+ + 8 Malonyl CoA + 15 NADPH => 8 CO2 + 9 CoA + 7 H2O + 15 NADP+ + Octadecenoate (n-C18:1) in the cytosol. B-ketoacyl synthetase (n-C18:1), encoded by k141_16_50. MetaNetX MNXR100915.
- Acetyl-CoA + 19 H+ + 7 Malonyl CoA + 13 NADPH => 7 CO2 + 8 CoA + 6 H2O + Hexadecenoate (n-C16:1) + 13 NADP+ in the cytosol. B-ketoacyl synthetase (n-C16:1), encoded by k141_16_50. MetaNetX MNXR100923.